Selenocompound metabolism in Streptococcus pyogenes MGAS15252
Subsystem of Path2Models BMID000000140630, a genome-scale metabolic model of Streptococcus pyogenes MGAS15252. It holds 5 reactions and 4 genes.
The model assigns no subsystems; reactions are grouped by the KEGG pathway of their KEGG reaction, so a group may be only a fragment of its pathway. Arrows are two-way because the pipeline did not curate directions.

- 2 H(+) + 3 H2O + 3 NADP(+) + hydrogen selenide <=> 5 H(+) + selenous acid + 3 NADPH in the intracellular. Hydrogen selenide:NADP+ oxidoreductase (EC 1.8.1.2, 1.8.1.9), encoded by MGAS15252_0684 or MGAS15252_1256. KEGG R03596.
- diphosphate(3-) + AMP + Sem-tRNA(Met) <=> L-selenomethionine + ATP + tRNA(Met) in the intracellular. Selenomethionine:tRNAMet ligase (AMP-forming) (EC 6.1.1.10), encoded by MGAS15252_0371. KEGG R04773.
- H(+) + L-alanine zwitterion + an oxidized electron acceptor + hydrogen selenide <=> AH2 + L-selenocysteine zwitterion in the intracellular. L-selenocysteine selenide-lyase (L-alanine-forming) (EC 4.4.1.16), encoded by MGAS15252_0269. KEGG R03599.
- H2O + Se-methyl-L-selenocysteine zwitterion <=> NH4(+) + pyruvate + methylselenol in the intracellular. Se-methyl-L-selenocysteine methaneselenol-lyase (deaminating; pyruvate-forming) (EC 4.4.1.16), encoded by MGAS15252_0269. KEGG R09366.
- 2 H2O + 2 NADP(+) + methylselenol <=> 2 H(+) + Methylselenic acid + 2 NADPH in the intracellular. methaneselenol:NADP+ oxidoreductase (EC 1.8.1.9), encoded by MGAS15252_0684 or MGAS15252_1256. KEGG R09372.